# Metabolic pathways - Desulforamulus ruminis (part 3 of 6)
KEGG pathway dru01100
Organism: Desulforamulus ruminis (Prokaryotes > Bacteria > Clostridia > Desulforamulus)
The steps and any description are KEGG's general ones. This genome's genes are matched to them by orthology.

## Cobalamin biosynthesis, cobyrinate a,c-diamide => cobalamin (module M00122, partly present)
(1) Cob(II)yrinate a,c diamide <=> Adenosyl cobyrinate a,c diamide. 2 ATP + 2 Cob(II)yrinate a,c diamide + [Reduced NADPH---hemoprotein reductase] <=> 2 Triphosphate + 2 Adenosyl cobyrinate a,c diamide + [Oxidized NADPH---hemoprotein reductase] (R12184, EC 2.5.1.17). Catalysed by cob(I)alamin adenosyltransferase: Desru_0121.
(2) Adenosyl cobyrinate a,c diamide <=> Adenosyl cobyrinate hexaamide. Adenosyl cobyrinate a,c diamide + 4 L-Glutamine + 4 ATP + 4 H2O <=> Adenosyl cobyrinate hexaamide + 4 L-Glutamate + 4 Orthophosphate + 4 ADP (R05225, EC 6.3.5.10). Catalysed by adenosylcobyric acid synthase: Desru_0908.
(3) Adenosyl cobyrinate hexaamide <=> Adenosyl cobinamide. ATP + Adenosyl cobyrinate hexaamide + (R)-1-Aminopropan-2-ol <=> ADP + Orthophosphate + Adenosyl cobinamide (R07302, EC 6.3.1.10). Catalysed by adenosylcobinamide-phosphate synthase: Desru_0909.
(4) Adenosyl cobinamide <=> Adenosyl cobinamide phosphate. Adenosyl cobinamide + ATP <=> Adenosyl cobinamide phosphate + ADP (R05221, EC 2.7.1.156). Catalysed by adenosylcobinamide kinase / adenosylcobinamide-phosphate guanylyltransferase: Desru_1954. Alternatively: Adenosyl cobinamide + GTP <=> Adenosyl cobinamide phosphate + GDP (R06558, EC 2.7.1.156). Catalysed by adenosylcobinamide kinase / adenosylcobinamide-phosphate guanylyltransferase: Desru_1954.
- Alternative to steps 3-4: Adenosyl cobyrinate hexaamide <=> Adenosyl cobinamide phosphate. Adenosyl cobyrinate hexaamide + D-1-Aminopropan-2-ol O-phosphate + ATP <=> Adenosyl cobinamide phosphate + ADP + Orthophosphate (R06529, EC 6.3.1.10). Catalysed by adenosylcobinamide-phosphate synthase: Desru_0909.
(5) Adenosyl cobinamide phosphate <=> Adenosine-GDP-cobinamide. Adenosyl cobinamide phosphate + GTP <=> Adenosine-GDP-cobinamide + Diphosphate (R05222, EC 2.7.7.62). Catalysed by adenosylcobinamide kinase / adenosylcobinamide-phosphate guanylyltransferase: Desru_1954.
(6) New starting compound: Dimethylbenzimidazole <=> N1-(5-Phospho-alpha-D-ribosyl)-5,6-dimethylbenzimidazole. Nicotinate D-ribonucleotide + Dimethylbenzimidazole <=> Nicotinate + N1-(5-Phospho-alpha-D-ribosyl)-5,6-dimethylbenzimidazole + H+ (R04148, EC 2.4.2.21). Catalysed by nicotinate-nucleotide--dimethylbenzimidazole phosphoribosyltransferase: Desru_0890.
(7) N1-(5-Phospho-alpha-D-ribosyl)-5,6-dimethylbenzimidazole <=> alpha-Ribazole. Reaction R04594. No gene is listed for this step.
(8) Adenosine-GDP-cobinamide + alpha-Ribazole <=> Cobamide coenzyme. Cobamide coenzyme + GMP <=> Adenosine-GDP-cobinamide + alpha-Ribazole (R05223, EC 2.7.8.26). Catalysed by adenosylcobinamide-GDP ribazoletransferase: Desru_0910.

## Riboflavin biosynthesis, plants and bacteria, GTP => riboflavin/FMN/FAD (module M00125, partly present)
(1) GTP <=> 2,5-Diamino-6-(5-phospho-D-ribosylamino)pyrimidin-4(3H)-one. GTP + 4 H2O <=> Formate + 2,5-Diamino-6-(5-phospho-D-ribosylamino)pyrimidin-4(3H)-one + 2 Orthophosphate (R00425, EC 3.5.4.25). Catalysed by 3,4-dihydroxy 2-butanone 4-phosphate synthase / GTP cyclohydrolase II: Desru_1708.
(2) 2,5-Diamino-6-(5-phospho-D-ribosylamino)pyrimidin-4(3H)-one <=> 5-Amino-6-(5'-phosphoribosylamino)uracil. 2,5-Diamino-6-(5-phospho-D-ribosylamino)pyrimidin-4(3H)-one + H2O <=> 5-Amino-6-(5'-phosphoribosylamino)uracil + Ammonia (R03459, EC 3.5.4.26). Catalysed by diaminohydroxyphosphoribosylaminopyrimidine deaminase / 5-amino-6-(5-phosphoribosylamino)uracil reductase: Desru_1706.
(3) 5-Amino-6-(5'-phosphoribosylamino)uracil <=> 5-Amino-6-(5'-phospho-D-ribitylamino)uracil. 5-Amino-6-(5'-phospho-D-ribitylamino)uracil + NADP+ <=> 5-Amino-6-(5'-phosphoribosylamino)uracil + NADPH + H+ (R03458, EC 1.1.1.193). Catalysed by diaminohydroxyphosphoribosylaminopyrimidine deaminase / 5-amino-6-(5-phosphoribosylamino)uracil reductase: Desru_1706.
(4) 5-Amino-6-(5'-phospho-D-ribitylamino)uracil <=> 5-Amino-6-(1-D-ribitylamino)uracil. Reaction R07280. No gene is listed for this step.
(5) New starting compound: D-Ribulose 5-phosphate <=> L-3,4-Dihydroxybutan-2-one 4-phosphate. D-Ribulose 5-phosphate <=> L-3,4-Dihydroxybutan-2-one 4-phosphate + Formate (R07281, EC 4.1.99.12). Catalysed by 3,4-dihydroxy 2-butanone 4-phosphate synthase: Desru_2734; 3,4-dihydroxy 2-butanone 4-phosphate synthase / GTP cyclohydrolase II: Desru_1708.
(6) 5-Amino-6-(1-D-ribitylamino)uracil + L-3,4-Dihydroxybutan-2-one 4-phosphate <=> 6,7-Dimethyl-8-(D-ribityl)lumazine. 5-Amino-6-(1-D-ribitylamino)uracil + L-3,4-Dihydroxybutan-2-one 4-phosphate <=> 6,7-Dimethyl-8-(D-ribityl)lumazine + 2 H2O + Orthophosphate (R04457, EC 2.5.1.78). Catalysed by 6,7-dimethyl-8-ribityllumazine synthase: Desru_1709.
(7) 6,7-Dimethyl-8-(D-ribityl)lumazine <=> Riboflavin. 2 6,7-Dimethyl-8-(D-ribityl)lumazine <=> Riboflavin + 5-Amino-6-(1-D-ribitylamino)uracil (R00066, EC 2.5.1.9). Catalysed by riboflavin synthase: Desru_1707.
(8) Riboflavin <=> FMN. ATP + Riboflavin <=> ADP + FMN (R00549, EC 2.7.1.26). Catalysed by riboflavin kinase / FMN adenylyltransferase: Desru_1903.
(9) FMN <=> FAD. ATP + FMN <=> Diphosphate + FAD (R00161, EC 2.7.7.2). Catalysed by riboflavin kinase / FMN adenylyltransferase: Desru_1903.

## Methionine biosynthesis, aspartate => homoserine => methionine (module M00017, partly present)
(1) L-Aspartate <=> 4-Phospho-L-aspartate. Reaction R00480 (Desru_1918, Desru_2926), as in step 1 of module M00527.
(2) 4-Phospho-L-aspartate <=> L-Aspartate 4-semialdehyde. Reaction R02291 (Desru_1917), as in step 2 of module M00527.
(3) L-Aspartate 4-semialdehyde <=> L-Homoserine. Reaction R01773 (Desru_2928), as in step 3 of module M00018. Alternatively: Reaction R01775 (Desru_2928), as in step 3 of module M00018.
(4) L-Homoserine <=> O-Succinyl-L-homoserine. Succinyl-CoA + L-Homoserine <=> CoA + O-Succinyl-L-homoserine (R01777, EC 2.3.1.46). Catalysed by homoserine O-succinyltransferase/O-acetyltransferase: Desru_1830.
(5) O-Succinyl-L-homoserine <=> L-Cystathionine. Reaction R03260. No gene is listed for this step.
(6) From the product of step 3: L-Homoserine <=> O-Phospho-L-homoserine. Reaction R01771 (Desru_2927), as in step 4 of module M00018.
(7) O-Phospho-L-homoserine <=> L-Cystathionine. Reaction R13363. No gene is listed for this step.
(8) L-Cystathionine <=> L-Homocysteine. Reaction R01286. No gene is listed for this step.
(9) L-Homocysteine <=> L-Methionine. 5-Methyltetrahydrofolate + L-Homocysteine <=> Tetrahydrofolate + L-Methionine (R00946, EC 2.1.1.13). Catalysed by 5-methyltetrahydrofolate--homocysteine methyltransferase: Desru_1547. Alternatively: 5-Methyltetrahydropteroyltri-L-glutamate + L-Homocysteine <=> Tetrahydropteroyltri-L-glutamate + L-Methionine (R04405, EC 2.1.1.14). Catalysed by 5-methyltetrahydropteroyltriglutamate--homocysteine methyltransferase: Desru_0884.

## Heme biosynthesis, plants and bacteria, glutamate => heme (module M00121, partly present)
(1) L-Glutamate <=> L-Glutamyl-tRNA(Glu). tRNA(Glu) + L-Glutamate + ATP <=> L-Glutamyl-tRNA(Glu) + Diphosphate + AMP (R05578, EC 6.1.1.24). Catalysed by nondiscriminating glutamyl-tRNA synthetase: Desru_0273.
(2) L-Glutamyl-tRNA(Glu) <=> (S)-4-Amino-5-oxopentanoate. L-Glutamyl-tRNA(Glu) + NADPH + H+ <=> (S)-4-Amino-5-oxopentanoate + tRNA(Glu) + NADP+ (R04109, EC 1.2.1.70). Catalysed by glutamyl-tRNA reductase: Desru_1620.
(3) (S)-4-Amino-5-oxopentanoate <=> 5-Aminolevulinate. 5-Aminolevulinate <=> (S)-4-Amino-5-oxopentanoate (R02272, EC 5.4.3.8). Catalysed by glutamate-1-semialdehyde 2,1-aminomutase: Desru_1628.
(4) 5-Aminolevulinate <=> Porphobilinogen. 2 5-Aminolevulinate <=> Porphobilinogen + 2 H2O (R00036, EC 4.2.1.24). Catalysed by porphobilinogen synthase: Desru_1624.
(5) Porphobilinogen <=> Hydroxymethylbilane. 4 Porphobilinogen + H2O <=> Hydroxymethylbilane + 4 Ammonia (R00084, EC 2.5.1.61). Catalysed by hydroxymethylbilane synthase: Desru_1621.
(6) Hydroxymethylbilane <=> Uroporphyrinogen III. Hydroxymethylbilane <=> Uroporphyrinogen III + H2O (R03165, EC 4.2.1.75). Catalysed by uroporphyrinogen III methyltransferase / synthase: Desru_1622.
(7) Uroporphyrinogen III <=> Coproporphyrinogen III. Uroporphyrinogen III <=> Coproporphyrinogen III + 4 CO2 (R03197, EC 4.1.1.37). Catalysed by uroporphyrinogen decarboxylase: Desru_1516, Desru_1518.
(8) Coproporphyrinogen III <=> Protoporphyrinogen IX. Reaction R03220 or R06895. No gene is listed for this step.
(9) Protoporphyrinogen IX <=> Protoporphyrin. Reaction R03222 or R09489 or R12605. No gene is listed for this step.
(10) Protoporphyrin <=> Heme. Reaction R00310. No gene is listed for this step.

## Cobalamin biosynthesis, aerobic, uroporphyrinogen III => precorrin 2 => cobyrinate a,c-diamide (module M00925, partly present)
(1) Uroporphyrinogen III <=> Precorrin 2. Reaction R03194 (Desru_1622), as in step 1 of module M00924.
(2) Precorrin 2 <=> Precorrin 3A. S-Adenosyl-L-methionine + Precorrin 2 <=> S-Adenosyl-L-homocysteine + Precorrin 3A + H+ (R03948, EC 2.1.1.130). Catalysed by precorrin-2/cobalt-factor-2 C20-methyltransferase: Desru_0888.
(3) Precorrin 3A <=> Precorrin 3B. Reaction R05217. No gene is listed for this step.
(4) Precorrin 3B <=> Precorrin 4. S-Adenosyl-L-methionine + Precorrin 3B <=> S-Adenosyl-L-homocysteine + Precorrin 4 (R05180, EC 2.1.1.131). Catalysed by precorrin-3B C17-methyltransferase / cobalt-factor III methyltransferase: Desru_0904.
(5) Precorrin 4 <=> Precorrin 5. S-Adenosyl-L-methionine + Precorrin 4 <=> S-Adenosyl-L-homocysteine + Precorrin 5 (R05181, EC 2.1.1.133). Catalysed by precorrin-4/cobalt-precorrin-4 C11-methyltransferase: Desru_0902.
(6) Precorrin 5 <=> Precorrin 6X. Reaction R05219. No gene is listed for this step.
(7) Precorrin 6X <=> Precorrin 6Y. Precorrin 6Y + NADP+ <=> Precorrin 6X + NADPH + H+ (R05150, EC 1.3.1.54). Catalysed by precorrin-6A/cobalt-precorrin-6A reductase: Desru_0905.
(8) Precorrin 6Y <=> Precorrin 8X. Reaction R05149. No gene is listed for this step.
(9) Precorrin 8X <=> Hydrogenobyrinate (R05177, EC 5.4.99.61). Catalysed by precorrin-8X/cobalt-precorrin-8 methylmutase: Desru_0907.
(10) Hydrogenobyrinate <=> Hydrogenobyrinate a,c diamide. Hydrogenobyrinate + 2 L-Glutamine + 2 ATP + 2 H2O <=> Hydrogenobyrinate a,c diamide + 2 Orthophosphate + 2 L-Glutamate + 2 ADP (R05224, EC 6.3.5.9). Catalysed by cobyrinic acid a,c-diamide synthase: Desru_0898, Desru_3733.
(11) Hydrogenobyrinate a,c diamide <=> Cob(II)yrinate a,c diamide. Reaction R05227. No gene is listed for this step.

## PreQ1 biosynthesis, GTP => 7-Aminomethyl-7-deazaguanine (module M00988, partly present)
(1) GTP <=> Formamidopyrimidine nucleoside triphosphate. Reaction R00428 (Desru_2216), as in step 1 of module M00126.
(2) Formamidopyrimidine nucleoside triphosphate <=> 2,5-Diaminopyrimidine nucleoside triphosphate. Reaction R05046 (Desru_2216), as in step 2 of module M00126.
(3) 2,5-Diaminopyrimidine nucleoside triphosphate <=> 2,5-Diamino-6-(5'-triphosphoryl-3',4'-trihydroxy-2'-oxopentyl)-amino-4-oxopyrimidine. Reaction R05048 (Desru_2216), as in step 3 of module M00126.
(4) 2,5-Diamino-6-(5'-triphosphoryl-3',4'-trihydroxy-2'-oxopentyl)-amino-4-oxopyrimidine <=> 7,8-Dihydroneopterin 3'-triphosphate. Reaction R04639 (Desru_2216), as in step 4 of module M00126.
(5) 7,8-Dihydroneopterin 3'-triphosphate <=> 6-Carboxy-5,6,7,8-tetrahydropterin. 7,8-Dihydroneopterin 3'-triphosphate + H2O <=> 6-Carboxy-5,6,7,8-tetrahydropterin + Acetaldehyde + Triphosphate (R09959, EC 4.1.2.50). Catalysed by 6-pyruvoyltetrahydropterin/6-carboxytetrahydropterin synthase: Desru_2220.
(6) 6-Carboxy-5,6,7,8-tetrahydropterin <=> 7-Carboxy-7-carbaguanine. 6-Carboxy-5,6,7,8-tetrahydropterin <=> 7-Carboxy-7-carbaguanine + Ammonia (R10002, EC 4.3.99.3). Catalysed by 7-carboxy-7-deazaguanine synthase: Desru_2217.
(7) 7-Carboxy-7-carbaguanine <=> 7-Cyano-7-carbaguanine. 2 ATP + Ammonia + 7-Carboxy-7-carbaguanine <=> 2 AMP + 2 Diphosphate + 7-Cyano-7-carbaguanine (R09978, EC 6.3.4.20). Catalysed by 7-cyano-7-deazaguanine synthase: Desru_2219.
(8) 7-Cyano-7-carbaguanine <=> 7-Aminomethyl-7-carbaguanine. Reaction R07605. No gene is listed for this step.

## Thiamine biosynthesis, prokaryotes, AIR (+ DXP/tyrosine) => TMP/TPP (module M00127, partly present)
(1) Sulfur-carrier protein <=> Adenylyl-[sulfur-carrier protein]. Sulfur-carrier protein + ATP <=> Adenylyl-[sulfur-carrier protein] + Diphosphate (R07459, EC 2.7.7.73). Catalysed by sulfur carrier protein ThiS adenylyltransferase: Desru_0137.
(2) Adenylyl-[sulfur-carrier protein] <=> Thiocarboxy-[sulfur-carrier protein]. Reaction R07461. No gene is listed for this step.
(3) New starting compound: L-Tyrosine <=> Iminoglycine. L-Tyrosine + S-Adenosyl-L-methionine + Reduced acceptor <=> Iminoglycine + 4-Cresol + 5'-Deoxyadenosine + L-Methionine + Acceptor (R10246, EC 4.1.99.19). Catalysed by 2-iminoacetate synthase: Desru_0136, Desru_1635, Desru_2235.
(4) 1-Deoxy-D-xylulose 5-phosphate + Iminoglycine + Thiocarboxy-[sulfur-carrier protein] <=> 2-[(2R,5Z)-2-Carboxy-4-methylthiazol-5(2H)-ylidene]ethyl phosphate. 1-Deoxy-D-xylulose 5-phosphate + Iminoglycine + Thiocarboxy-[sulfur-carrier protein] <=> 2-[(2R,5Z)-2-Carboxy-4-methylthiazol-5(2H)-ylidene]ethyl phosphate + Sulfur-carrier protein + 2 H2O (R10247, EC 2.8.1.10). Catalysed by thiazole synthase: Desru_0135.
(5) 2-[(2R,5Z)-2-Carboxy-4-methylthiazol-5(2H)-ylidene]ethyl phosphate <=> 2-(2-Carboxy-4-methylthiazol-5-yl)ethyl phosphate. Reaction R09977. No gene is listed for this step.
(6) New starting compound: Aminoimidazole ribotide <=> 4-Amino-2-methyl-5-(phosphooxymethyl)pyrimidine. Aminoimidazole ribotide + S-Adenosyl-L-methionine <=> 4-Amino-2-methyl-5-(phosphooxymethyl)pyrimidine + 5'-Deoxyadenosine + L-Methionine + Formate + CO (R03472, EC 4.1.99.17). Catalysed by phosphomethylpyrimidine synthase: Desru_0132.
(7) 4-Amino-2-methyl-5-(phosphooxymethyl)pyrimidine <=> 4-Amino-5-hydroxymethyl-2-methylpyrimidine diphosphate. Reaction R04509 (Desru_0131), as in step 3 of module M00899.
(8) 4-Amino-5-hydroxymethyl-2-methylpyrimidine diphosphate + 2-(2-Carboxy-4-methylthiazol-5-yl)ethyl phosphate <=> Thiamin monophosphate. 4-Amino-5-hydroxymethyl-2-methylpyrimidine diphosphate + 2-(2-Carboxy-4-methylthiazol-5-yl)ethyl phosphate <=> Thiamin monophosphate + Diphosphate + CO2 (R10712, EC 2.5.1.3). Catalysed by thiamine-phosphate pyrophosphorylase: Desru_0138.
(9) Thiamin monophosphate <=> Thiamin diphosphate. Reaction R00617. No gene is listed for this step.

## De novo pyrimidine biosynthesis, glutamine (+ PRPP) => UMP (module M00051, partly present)
(1) L-Glutamine <=> Carbamoyl phosphate. 2 ATP + L-Glutamine + HCO3- + H2O <=> 2 ADP + Orthophosphate + L-Glutamate + Carbamoyl phosphate (R00575, EC 6.3.5.5). Catalysed by carbamoyl-phosphate synthase large subunit: Desru_0351, Desru_2338; carbamoyl-phosphate synthase small subunit: Desru_2339.
(2) Carbamoyl phosphate <=> N-Carbamoyl-L-aspartate. Carbamoyl phosphate + L-Aspartate <=> Orthophosphate + N-Carbamoyl-L-aspartate (R01397, EC 2.1.3.2). Catalysed by aspartate carbamoyltransferase catalytic subunit: Desru_2341.
(3) N-Carbamoyl-L-aspartate <=> (S)-Dihydroorotate. (S)-Dihydroorotate + H2O <=> N-Carbamoyl-L-aspartate (R01993, EC 3.5.2.3). Catalysed by dihydroorotase: Desru_2340.
(4) (S)-Dihydroorotate <=> Orotate. (S)-Dihydroorotate + NAD+ <=> Orotate + H+ + NADH (R01869, EC 1.3.1.14). Catalysed by dihydroorotate dehydrogenase electron transfer subunit: Desru_2337; dihydroorotate dehydrogenase (NAD+) catalytic subunit: Desru_2336.
(5) Orotate + 5-Phospho-alpha-D-ribose 1-diphosphate <=> Orotidine 5'-phosphate. Orotidine 5'-phosphate + Diphosphate <=> Orotate + 5-Phospho-alpha-D-ribose 1-diphosphate (R01870, EC 2.4.2.10). Catalysed by orotate phosphoribosyltransferase: Desru_2333.
(6) Orotidine 5'-phosphate <=> UMP. Orotidine 5'-phosphate <=> UMP + CO2 (R00965, EC 4.1.1.23). Catalysed by orotidine-5'-phosphate decarboxylase: Desru_2335.

## Pimeloyl-ACP biosynthesis, BioC-BioH pathway, malonyl-ACP => pimeloyl-ACP (module M00572, partly present)
(1) Malonyl-[acyl-carrier protein] <=> Malonyl-[acp] methyl ester. Reaction R09543. No gene is listed for this step.
(2) Malonyl-[acp] methyl ester <=> 3-Ketoglutaryl-[acp] methyl ester. Malonyl-[acp] methyl ester + Malonyl-[acyl-carrier protein] <=> 3-Ketoglutaryl-[acp] methyl ester + CO2 + Acyl-carrier protein (R10115, EC 2.3.1.179). Catalysed by 3-oxoacyl-[acyl-carrier-protein] synthase II: Desru_1735, Desru_2204, Desru_2205.
(3) 3-Ketoglutaryl-[acp] methyl ester <=> 3-Hydroxyglutaryl-[acp] methyl ester. 3-Ketoglutaryl-[acp] methyl ester + NADPH + H+ <=> 3-Hydroxyglutaryl-[acp] methyl ester + NADP+ (R10116, EC 1.1.1.100). Catalysed by 3-oxoacyl-[acyl-carrier protein] reductase: Desru_0885, Desru_1733.
(4) 3-Hydroxyglutaryl-[acp] methyl ester <=> Enoylglutaryl-[acp] methyl ester. 3-Hydroxyglutaryl-[acp] methyl ester <=> Enoylglutaryl-[acp] methyl ester + H2O (R10117, EC 4.2.1.59). Catalysed by 3-hydroxyacyl-[acyl-carrier-protein] dehydratase: Desru_3649.
(5) Enoylglutaryl-[acp] methyl ester <=> Glutaryl-[acp] methyl ester. Reaction R10118. No gene is listed for this step.
(6) Glutaryl-[acp] methyl ester <=> 3-Ketopimeloyl-[acp] methyl ester. Glutaryl-[acp] methyl ester + Malonyl-[acyl-carrier protein] <=> 3-Ketopimeloyl-[acp] methyl ester + CO2 + Acyl-carrier protein (R10119, EC 2.3.1.179). Catalysed by 3-oxoacyl-[acyl-carrier-protein] synthase II: Desru_1735, Desru_2204, Desru_2205.
(7) 3-Ketopimeloyl-[acp] methyl ester <=> 3-Hydroxypimeloyl-[acp] methyl ester. 3-Ketopimeloyl-[acp] methyl ester + NADPH + H+ <=> 3-Hydroxypimeloyl-[acp] methyl ester + NADP+ (R10120, EC 1.1.1.100). Catalysed by 3-oxoacyl-[acyl-carrier protein] reductase: Desru_0885, Desru_1733.
(8) 3-Hydroxypimeloyl-[acp] methyl ester <=> Enoylpimeloyl-[acp] methyl ester. 3-Hydroxypimeloyl-[acp] methyl ester <=> Enoylpimeloyl-[acp] methyl ester + H2O (R10121, EC 4.2.1.59). Catalysed by 3-hydroxyacyl-[acyl-carrier-protein] dehydratase: Desru_3649.
(9) Enoylpimeloyl-[acp] methyl ester <=> Pimeloyl-[acyl-carrier protein] methyl ester. Reaction R10122. No gene is listed for this step.
(10) Pimeloyl-[acyl-carrier protein] methyl ester <=> Pimeloyl-[acyl-carrier protein]. Reaction R09725. No gene is listed for this step.

## Reductive acetyl-CoA pathway (Wood-Ljungdahl pathway) (module M00377, partly present)
(1) CO2 <=> CO. CO + H2O + 2 Oxidized ferredoxin <=> CO2 + 2 Reduced ferredoxin + 2 H+ (R07157, EC 1.2.7.4). Catalysed by anaerobic carbon-monoxide dehydrogenase catalytic subunit: Desru_0859, Desru_3320.
(2) From the substrate of step 1: CO2 <=> Formate. Reaction R00134 or R12754. No gene is listed for this step.
(3) Formate + Tetrahydrofolate <=> 10-Formyltetrahydrofolate. Reaction R00943 (Desru_0201), as in step 4 of module M00140.
(4) 10-Formyltetrahydrofolate <=> 5,10-Methenyltetrahydrofolate. Reaction R01655 (Desru_3073, Desru_3072), as in step 3 of module M00140.
(5) 5,10-Methenyltetrahydrofolate <=> 5,10-Methylenetetrahydrofolate. Reaction R01220 (Desru_3073), as in step 2 of module M00140.
(6) 5,10-Methylenetetrahydrofolate <=> 5-Methyltetrahydrofolate. 5-Methyltetrahydrofolate + NAD+ <=> 5,10-Methylenetetrahydrofolate + NADH + H+ (R07168, EC 1.5.1.54). Catalysed by methylenetetrahydrofolate reductase (NADH): Desru_1565.
(7) CO + 5-Methyltetrahydrofolate => Tetrahydrofolate + Acetyl-CoA. Reaction R02289 then R08433 or R10243. No gene is listed for this step.

## Pyrimidine deoxyribonucleotide biosynthesis, UDP => dTTP (module M00938, partly present)
(1) UDP <=> dUDP. Reaction R02018. No gene is listed for this step.
(2) dUDP <=> dUTP. ATP + dUDP <=> ADP + dUTP (R02331, EC 2.7.4.6). Catalysed by nucleoside-diphosphate kinase: Desru_0199.
(3) dUTP <=> dUMP. dUTP + H2O <=> dUMP + Diphosphate (R02100, EC 3.6.1.23). Catalysed by dUTP diphosphatase: Desru_3407.
(4) dUMP <=> dTMP. 5,10-Methylenetetrahydrofolate + dUMP + NADPH + H+ <=> Tetrahydrofolate + dTMP + NADP+ (R06613, EC 2.1.1.148). Catalysed by thymidylate synthase (FAD): Desru_0277.
(5) dTMP <=> dTDP. ATP + dTMP <=> ADP + dTDP (R02094, EC 2.7.4.9). Catalysed by dTMP kinase: Desru_0111, Desru_2897, Desru_2898.
(6) dTDP <=> dTTP. ATP + dTDP <=> ADP + dTTP (R02093, EC 2.7.4.6). Catalysed by nucleoside-diphosphate kinase: Desru_0199.

## Deoxyribonucleotide biosynthesis, ADP/GDP/CDP/UDP => dATP/dGTP/dCTP/dUTP (module M00053, partly present)
(1) ADP <=> dADP. Reaction R02017. No gene is listed for this step.
(2) dADP <=> dATP. ATP + dADP <=> ADP + dATP (R01137, EC 2.7.4.6). Catalysed by nucleoside-diphosphate kinase: Desru_0199.
(3) New starting compound: GDP <=> dGDP. Reaction R02019. No gene is listed for this step.
(4) dGDP <=> dGTP. ATP + dGDP <=> ADP + dGTP (R01857, EC 2.7.4.6). Catalysed by nucleoside-diphosphate kinase: Desru_0199.
(5) New starting compound: CDP <=> dCDP. Reaction R02024. No gene is listed for this step.
(6) dCDP <=> dCTP. ATP + dCDP <=> ADP + dCTP (R02326, EC 2.7.4.6). Catalysed by nucleoside-diphosphate kinase: Desru_0199.
(7) New starting compound: UDP <=> dUDP. Reaction R02018. No gene is listed for this step.
(8) dUDP <=> dUTP. Reaction R02331 (Desru_0199), as in step 2 of module M00938.

## Pantothenate biosynthesis, valine/L-aspartate => pantothenate (module M00119, partly present)
(1) L-Valine <=> 3-Methyl-2-oxobutanoic acid. Reaction R01214 (Desru_1652), as in step 5 of module M00019.
(2) 3-Methyl-2-oxobutanoic acid <=> 2-Dehydropantoate. 5,10-Methylenetetrahydrofolate + 3-Methyl-2-oxobutanoic acid + H2O <=> Tetrahydrofolate + 2-Dehydropantoate (R01226, EC 2.1.2.11). Catalysed by 3-methyl-2-oxobutanoate hydroxymethyltransferase: Desru_0238.
(3) 2-Dehydropantoate <=> (R)-Pantoate. Reaction R02472. No gene is listed for this step.
(4) New starting compound: L-Aspartate <=> beta-Alanine. L-Aspartate <=> beta-Alanine + CO2 (R00489, EC 4.1.1.11). Catalysed by aspartate 1-decarboxylase: Desru_0240.
(5) (R)-Pantoate + beta-Alanine <=> Pantothenate. ATP + (R)-Pantoate + beta-Alanine <=> AMP + Diphosphate + Pantothenate (R02473, EC 6.3.2.1). Catalysed by pantoate--beta-alanine ligase: Desru_0239.

## Fatty acid biosynthesis, initiation (module M00082, partly present)
(1) Acetyl-CoA <=> Malonyl-CoA. ATP + Acetyl-CoA + HCO3- <=> ADP + Orthophosphate + Malonyl-CoA (R00742, EC 6.4.1.2). Catalysed by acetyl-CoA carboxylase, biotin carboxylase subunit: Desru_3081; acetyl-CoA carboxylase carboxyl transferase subunit alpha: Desru_1353; acetyl-CoA carboxylase carboxyl transferase subunit beta: Desru_1352.
(2) Malonyl-CoA <=> Malonyl-[acyl-carrier protein]. Malonyl-CoA + Acyl-carrier protein <=> CoA + Malonyl-[acyl-carrier protein] (R01626, EC 2.3.1.39). Catalysed by [acyl-carrier-protein] S-malonyltransferase: Desru_1732.
(3) From the substrate of step 1: Acetyl-CoA <=> Acetyl-[acyl-carrier protein]. Reaction R01624. No gene is listed for this step.
(4) Acetyl-[acyl-carrier protein] + Malonyl-[acyl-carrier protein] <=> Acetoacetyl-[acp]. Reaction R04355 (Desru_1735, Desru_2204, Desru_2205), as in step 1 of module M00083.
- Alternative to steps 3-4: Acetyl-CoA + Malonyl-[acyl-carrier protein] <=> Acetoacetyl-[acp]. Acetyl-CoA + Malonyl-[acyl-carrier protein] <=> Acetoacetyl-[acp] + CoA + CO2 (R10707, EC 2.3.1.180). Catalysed by 3-oxoacyl-[acyl-carrier-protein] synthase III: Desru_1730.

## Dissimilatory sulfate reduction, sulfate => H2S (module M00596, partly present)
(1) Sulfate <=> Adenylyl sulfate. ATP + Sulfate <=> Diphosphate + Adenylyl sulfate (R00529, EC 2.7.7.4). Catalysed by sulfate adenylyltransferase: Desru_3378.
(2) Adenylyl sulfate <=> Sulfite. AMP + Sulfite + FAD <=> Adenylyl sulfate + FADH2 (R08553, EC 1.8.99.2). Catalysed by adenylylsulfate reductase, subunit A: Desru_0816, Desru_3376; adenylylsulfate reductase, subunit B: Desru_0817, Desru_3377.
(3) Sulfite <=> Protein-trisulfide. Protein-trisulfide + NAD+ + 3 H2O <=> Protein dithiol + Sulfite + NADH + H+ (R00861, EC 1.8.1.22). Catalysed by dissimilatory sulfite reductase alpha subunit: Desru_0387, Desru_3724; dissimilatory sulfite reductase beta subunit: Desru_0386, Desru_3723.
(4) Protein-trisulfide <=> Hydrogen sulfide. Hydrogen sulfide + Protein dithiol + 2 p-Benzoquinone <=> Protein-trisulfide + 2 Hydroquinone (R13227, EC 1.8.5.10). Catalysed by [DsrC]-trisulfide reductase subunit M: Desru_3514, Desru_3736; [DsrC]-trisulfide reductase subunit K: Desru_3735.

## Semi-phosphorylative Entner-Doudoroff pathway, gluconate => glycerate-3P (module M00308, partly present)
(1) D-Gluconic acid <=> 2-Dehydro-3-deoxy-D-gluconate. Reaction R01538. No gene is listed for this step.
(2) 2-Dehydro-3-deoxy-D-gluconate <=> 2-Dehydro-3-deoxy-6-phospho-D-gluconate. ATP + 2-Dehydro-3-deoxy-D-gluconate <=> ADP + 2-Dehydro-3-deoxy-6-phospho-D-gluconate (R01541, EC 2.7.1.45). Catalysed by 2-dehydro-3-deoxygluconokinase: Desru_2416.
(3) 2-Dehydro-3-deoxy-6-phospho-D-gluconate <=> D-Glyceraldehyde 3-phosphate + Pyruvate (R05605, EC 4.1.2.14). Catalysed by 2-dehydro-3-deoxyphosphogluconate aldolase / (4S)-4-hydroxy-2-oxoglutarate aldolase: Desru_2415, Desru_2417.
(4) D-Glyceraldehyde 3-phosphate <=> 3-Phospho-D-glyceroyl phosphate. Reaction R01061 (Desru_2149, Desru_3599), as in step 6 of module M00001.
(5) 3-Phospho-D-glyceroyl phosphate <=> 3-Phospho-D-glycerate. Reaction R01512 (Desru_3598), as in step 7 of module M00001.

## Molybdenum cofactor biosynthesis, GTP => molybdenum cofactor (module M00880, partly present)
(1) GTP <=> (8S)-3',8-Cyclo-7,8-dihydroguanosine 5'-triphosphate. GTP + S-Adenosyl-L-methionine + Reduced acceptor <=> (8S)-3',8-Cyclo-7,8-dihydroguanosine 5'-triphosphate + 5'-Deoxyadenosine + L-Methionine + Acceptor (R09394, EC 4.1.99.22). Catalysed by GTP 3',8-cyclase: Desru_1391.
(2) (8S)-3',8-Cyclo-7,8-dihydroguanosine 5'-triphosphate <=> Precursor Z. (8S)-3',8-Cyclo-7,8-dihydroguanosine 5'-triphosphate + H2O <=> Precursor Z + Diphosphate (R11372, EC 4.6.1.17). Catalysed by cyclic pyranopterin monophosphate synthase: Desru_1392.
(3) Precursor Z <=> Molybdopterin. Reaction R09395. No gene is listed for this step.
(4) Molybdopterin <=> Adenylated molybdopterin. ATP + Molybdopterin <=> Diphosphate + Adenylated molybdopterin (R09726, EC 2.7.7.75). Catalysed by molybdopterin adenylyltransferase: Desru_0756.
(5) Adenylated molybdopterin <=> Molybdoenzyme molybdenum cofactor. Adenylated molybdopterin + Molybdate <=> Molybdoenzyme molybdenum cofactor + AMP + H2O (R09735, EC 2.10.1.1). Catalysed by molybdopterin molybdotransferase: Desru_0420, Desru_0752, Desru_0753.

## Adenine ribonucleotide degradation, AMP => Urate (module M00958, partly present)
(1) AMP <=> IMP. Reaction R00181. No gene is listed for this step.
(2) IMP <=> Inosine. IMP + H2O <=> Inosine + Orthophosphate (R01126, EC 3.1.3.5). Catalysed by 5'/3'-nucleotidase: Desru_2214.
(3) From the substrate of step 1: AMP <=> Adenosine. AMP + H2O <=> Adenosine + Orthophosphate (R00183, EC 3.1.3.5). Catalysed by 5'/3'-nucleotidase: Desru_2214.
(4) Adenosine <=> Inosine. Adenosine + H2O <=> Inosine + Ammonia (R01560, EC 3.5.4.4). Catalysed by purine-nucleoside/S-methyl-5'-thioadenosine phosphorylase / adenosine deaminase: Desru_3314.
(5) Inosine <=> Hypoxanthine. Inosine + Orthophosphate <=> Hypoxanthine + alpha-D-Ribose 1-phosphate (R01863, EC 2.4.2.1). Catalysed by purine-nucleoside/S-methyl-5'-thioadenosine phosphorylase / adenosine deaminase: Desru_3314.
(6) Hypoxanthine <=> Xanthine. Reaction R01768 or R01769. No gene is listed for this step.
(7) Xanthine <=> Urate. Reaction R02103 or R02107. No gene is listed for this step.

## Phenylalanine biosynthesis, chorismate => phenylpyruvate => phenylalanine (module M00024, partly present)
(1) Chorismate <=> Prephenate (R01715, EC 5.4.99.5). Catalysed by chorismate mutase: Desru_2959; chorismate mutase: Desru_2929.
(2) Prephenate <=> Phenylpyruvate. Prephenate <=> Phenylpyruvate + H2O + CO2 (R01373, EC 4.2.1.51). Catalysed by prephenate dehydratase: Desru_2589.
(3) Phenylpyruvate <=> L-Phenylalanine. L-Phenylalanine + 2-Oxoglutarate <=> Phenylpyruvate + L-Glutamate (R00694, EC 2.6.1.1, 2.6.1.9). Catalysed by aspartate aminotransferase: Desru_2322; histidinol-phosphate aminotransferase: Desru_1291; aspartate aminotransferase: Desru_2956.

## Tyrosine biosynthesis, chorismate => HPP => tyrosine (module M00025, partly present)
(1) Chorismate <=> Prephenate. Reaction R01715 (Desru_2959, Desru_2929), as in step 1 of module M00024.
(2) Prephenate <=> 3-(4-Hydroxyphenyl)pyruvate. Prephenate + NAD+ <=> 3-(4-Hydroxyphenyl)pyruvate + CO2 + NADH + H+ (R01728, EC 1.3.1.12). Catalysed by prephenate dehydrogenase: Desru_2954.
(3) 3-(4-Hydroxyphenyl)pyruvate <=> L-Tyrosine. L-Tyrosine + 2-Oxoglutarate <=> 3-(4-Hydroxyphenyl)pyruvate + L-Glutamate (R00734, EC 2.6.1.1, 2.6.1.9). Catalysed by aspartate aminotransferase: Desru_2322; histidinol-phosphate aminotransferase: Desru_1291; aspartate aminotransferase: Desru_2956.

## Coenzyme M biosynthesis (module M00358, partly present)
(1) Phosphoenolpyruvate <=> (2R)-O-Phospho-3-sulfolactate. (2R)-O-Phospho-3-sulfolactate <=> Sulfite + Phosphoenolpyruvate (R07476, EC 4.4.1.19). Catalysed by phosphosulfolactate synthase: Desru_2345.
(2) (2R)-O-Phospho-3-sulfolactate <=> (2R)-3-Sulfolactate. (2R)-O-Phospho-3-sulfolactate + H2O <=> (2R)-3-Sulfolactate + Orthophosphate (R05789, EC 3.1.3.71). Catalysed by 2-phosphosulfolactate phosphatase: Desru_0384, Desru_1203.
